P1_F1 (Mvgnu/glyclact): Phosphonate and phosphinate metabolism
Organism: an organism or community that the file does not name
3 reactions and 1 gene.
The model file names no subsystems; reactions are grouped by the subsystem or pathway that their identifiers have in BiGG, VMH, KEGG or MetaCyc, so a group may be only a fragment of its pathway.

- 2-Aminoethylphosphonate + Pyruvate ⇌ L-Alanine + Phosphonoacetaldehyde + H+ in the cytosol. 2 aminoethylphosphonate pyruvate transaminase, no gene assigned.
- NADH + O2 + Phosphonoacetaldehyde ⇌ H2O + NAD+ + Phosphonoacetate in the cytosol. Phosphonoaldehyde dehydrogenase   NADH, no gene assigned.
- H2O + Phosphonoacetate → Acetate + Phosphate in the cytosol. Phosphonoacetate hydrolase, encoded by AFOLCCFP_01903.